BF_SR_Cellulose (itsamit/BovineGut): Primary bile acid biosynthesis
Organism: an organism or community that the file does not name
12 reactions and 15 genes.
The model file names no subsystems; reactions are grouped by the subsystem or pathway that their identifiers have in BiGG, VMH, KEGG or MetaCyc, so a group may be only a fragment of its pathway.

1. chenodeoxycholoyltaurine amidohydrolase, EC 3.5.1.24, 3.5.1.74
   Taurochenodeoxycholate + H2O <=> Taurine + Chenodiol  (c0sr)
   Genes: fig|6666666.1104745.peg.2892 or fig|6666666.1104745.peg.1292 or fig|6666666.1104745.peg.2749 or fig|6666666.1104745.peg.1230 or fig|6666666.1104745.peg.1304 or fig|6666666.1104745.peg.37 or fig|6666666.1104745.peg.1610 or fig|6666666.1104745.peg.1528 or fig|6666666.1104745.peg.2882 or fig|6666666.1104745.peg.2305 or fig|6666666.1104745.peg.2614

2. Taurocholate amidohydrolase, EC 3.5.1.24
   Taurocholate + H2O <=> Taurine + Cholate  (c0sr)
   Genes: fig|6666666.1104745.peg.1292 or fig|6666666.1104745.peg.2892 or fig|6666666.1104745.peg.1230 or fig|6666666.1104745.peg.2749 or fig|6666666.1104745.peg.1304 or fig|6666666.1104745.peg.37 or fig|6666666.1104745.peg.1610 or fig|6666666.1104745.peg.2882 or fig|6666666.1104745.peg.2305 or fig|6666666.1104745.peg.1528 or fig|6666666.1104745.peg.2614

3. Glycocholate amidohydrolase, EC 3.5.1.24
   Glycocholate + H2O <=> Cholate + Glycine  (c0sr)
   Genes: fig|6666666.1104745.peg.37 or fig|6666666.1104745.peg.1610 or fig|6666666.1104745.peg.2882 or fig|6666666.1104745.peg.2305 or fig|6666666.1104745.peg.1528 or fig|6666666.1104745.peg.2614 or fig|6666666.1104745.peg.2892 or fig|6666666.1104745.peg.1292 or fig|6666666.1104745.peg.1230 or fig|6666666.1104745.peg.2749 or fig|6666666.1104745.peg.1304

4. Glycochenodeoxycholate amidohydrolase, EC 3.5.1.24
   Glycochenodeoxycholate + H2O <=> Glycine + Chenodiol  (c0sr)
   Genes: fig|6666666.1104745.peg.1292 or fig|6666666.1104745.peg.2892 or fig|6666666.1104745.peg.2749 or fig|6666666.1104745.peg.1230 or fig|6666666.1104745.peg.1304 or fig|6666666.1104745.peg.37 or fig|6666666.1104745.peg.1610 or fig|6666666.1104745.peg.1528 or fig|6666666.1104745.peg.2882 or fig|6666666.1104745.peg.2305 or fig|6666666.1104745.peg.2614

5. 3alpha 7alpha 12alpha trihydroxy 5beta cholanoyl CoA propanoyl CoA C acyltransferase, EC 2.3.1.176
   Choloyl-CoA + Propionyl-CoA <=> 3alpha,7alpha,12alpha-Trihydroxy-5beta-24-oxocholestanoyl-CoA + CoA  (c0sr)
   Genes: fig|6666666.1104745.peg.2818

6. Propanoyl-CoA:acetyl-CoA C-acyltransferase, EC 2.3.1.176
   Chenodeoxycholoyl-CoA + Propionyl-CoA <=> 3alpha,7alpha-Dihydroxy-5beta-24-oxocholestanoyl-CoA + CoA  (c0sr)
   Genes: fig|6666666.1104745.peg.2818

7. chenodeoxycholoyltaurine amidohydrolase, EC 3.5.1.24, 3.5.1.74
   Taurochenodeoxycholate + H2O <=> Taurine + Chenodiol  (c0bf)
   Genes: fig|6666666.1032887.peg.3133 or fig|6666666.1032887.peg.2280

8. Taurocholate amidohydrolase, EC 3.5.1.24
   Taurocholate + H2O <=> Taurine + Cholate  (c0bf)
   Genes: fig|6666666.1032887.peg.3133 or fig|6666666.1032887.peg.2280

9. Glycocholate amidohydrolase, EC 3.5.1.24
   Glycocholate + H2O <=> Cholate + Glycine  (c0bf)
   Genes: fig|6666666.1032887.peg.2280 or fig|6666666.1032887.peg.3133

10. Glycochenodeoxycholate amidohydrolase, EC 3.5.1.24
   Glycochenodeoxycholate + H2O <=> Glycine + Chenodiol  (c0bf)
   Genes: fig|6666666.1032887.peg.2280 or fig|6666666.1032887.peg.3133

11. 3alpha 7alpha 12alpha trihydroxy 5beta cholanoyl CoA propanoyl CoA C acyltransferase, EC 2.3.1.176
   Choloyl-CoA + Propionyl-CoA <=> 3alpha,7alpha,12alpha-Trihydroxy-5beta-24-oxocholestanoyl-CoA + CoA  (c0bf)
   Genes: fig|6666666.1032887.peg.2397

12. Propanoyl-CoA:acetyl-CoA C-acyltransferase, EC 2.3.1.176
   Chenodeoxycholoyl-CoA + Propionyl-CoA <=> 3alpha,7alpha-Dihydroxy-5beta-24-oxocholestanoyl-CoA + CoA  (c0bf)
   Genes: fig|6666666.1032887.peg.2397

Genes: fig|6666666.1104745.peg.2892, fig|6666666.1104745.peg.1292, fig|6666666.1104745.peg.2749, fig|6666666.1104745.peg.1230, fig|6666666.1104745.peg.1304, fig|6666666.1104745.peg.37, fig|6666666.1104745.peg.1610, fig|6666666.1104745.peg.1528, fig|6666666.1104745.peg.2882, fig|6666666.1104745.peg.2305, fig|6666666.1104745.peg.2614, fig|6666666.1104745.peg.2818, fig|6666666.1032887.peg.3133, fig|6666666.1032887.peg.2280, fig|6666666.1032887.peg.2397